O-Antigen nucleotide sugar biosynthesis - Lactococcus lactis subsp. lactis KLDS 4.0325
KEGG pathway lld00541
Organism: Lactococcus lactis subsp. lactis KLDS 4.0325 (Prokaryotes > Bacteria > Bacilli > Lactococcus)
Derived from the reference map by orthology, which does not show that the pathway is active here.
Class: Metabolism > Glycan biosynthesis and metabolism

dTDP-L-Rha biosynthesis, Glc-1P => dTDP-L-Rha (module M00793, complete in this genome)
Step 1: D-Glucose 1-phosphate => dTDP-glucose. dTTP + D-Glucose 1-phosphate <=> Diphosphate + dTDP-glucose (R02328, EC 2.7.7.24). Catalysed by glucose-1-phosphate thymidylyltransferase: rfbA (P620_01290).
Step 2: dTDP-glucose => dTDP-4-oxo-6-deoxy-D-glucose. dTDP-glucose <=> dTDP-4-oxo-6-deoxy-D-glucose + H2O (R06513, EC 4.2.1.46). Catalysed by dTDP-glucose 4,6-dehydratase: rfbB (P620_01310).
Step 3: dTDP-4-oxo-6-deoxy-D-glucose <=> dTDP-4-dehydro-beta-L-rhamnose (R06514, EC 5.1.3.13). Catalysed by dTDP-4-dehydrorhamnose 3,5-epimerase: P620_01300.
Step 4: dTDP-4-dehydro-beta-L-rhamnose => dTDP-L-rhamnose. dTDP-L-rhamnose + NADP+ <=> dTDP-4-dehydro-beta-L-rhamnose + NADPH + H+ (R02777, EC 1.1.1.133). Catalysed by dTDP-4-dehydrorhamnose reductase: rfbD (P620_01325).

Further reactions
UDP-glucose => UDP-glucuronate. UDP-glucose + H2O + 2 NAD+ <=> UDP-glucuronate + 2 NADH + 2 H+ (R00286, EC 1.1.1.22). Catalysed by UDPglucose 6-dehydrogenase: P620_06670, P620_14690.
D-Glucose 1-phosphate <=> UDP-glucose. UTP + D-Glucose 1-phosphate <=> Diphosphate + UDP-glucose (R00289, EC 2.7.7.9). Catalysed by UTP--glucose-1-phosphate uridylyltransferase: galU (P620_07665).
N-Acetyl-alpha-D-glucosamine 1-phosphate => UDP-N-acetyl-alpha-D-glucosamine. UTP + N-Acetyl-alpha-D-glucosamine 1-phosphate <=> Diphosphate + UDP-N-acetyl-alpha-D-glucosamine (R00416, EC 2.7.7.23). Catalysed by bifunctional UDP-N-acetylglucosamine pyrophosphorylase / glucosamine-1-phosphate N-acetyltransferase: glmU (P620_10620).

Compounds on the reference map, across all species
UDP-glucose; UDP-N-acetyl-alpha-D-glucosamine; GDP-mannose; D-Glucose 1-phosphate; CMP-N-acetylneuraminate; UDP-glucuronate; D-Ribulose 5-phosphate; UDP-N-acetyl-D-galactosamine; N-Acetylneuraminate; D-Mannose 6-phosphate; GDP-L-fucose; CDP-glucose; D-Mannose 1-phosphate; N-Acetyl-D-mannosamine; dTDP-4-dehydro-beta-L-rhamnose; dTDP-glucose; Ferricytochrome b5; Ferrocytochrome b5; D-Arabinose 5-phosphate; UDP-N-acetyl-D-mannosamine; 3-Deoxy-D-manno-octulosonate; CDP-4-dehydro-6-deoxy-D-glucose; GDP-4-dehydro-6-deoxy-D-mannose; CDP-abequose; UDP-L-rhamnose; UDP-L-iduronate; GDP-6-deoxy-D-talose; GDP-6-deoxy-D-mannose; dTDP-6-deoxy-beta-L-talose; dTDP-L-rhamnose; N-Glycoloyl-neuraminate; CDP-3,6-dideoxy-D-glucose; CDP-3,6-dideoxy-D-mannose; CMP-N-glycoloylneuraminate; UDP-4-dehydro-6-deoxy-D-glucose; CMP-3-deoxy-D-manno-octulosonate; N-Acetyl-D-mannosamine 6-phosphate; dTDP-4-amino-4,6-dideoxy-D-glucose; CDP-4-dehydro-3,6-dideoxy-D-glucose; dTDP-4-amino-4,6-dideoxy-D-galactose; 3-Deoxy-D-manno-octulosonate 8-phosphate; N-Acetyl-alpha-D-glucosamine 1-phosphate; UDP-N-acetyl-2-amino-2-deoxy-D-glucuronate; UDP-2-acetamido-4-dehydro-2,6-dideoxyglucose; UDP-2-acetamido-4-amino-2,4,6-trideoxy-alpha-D-glucose; Sedoheptulose 7-phosphate; dTDP-4-acetamido-4,6-dideoxy-D-glucose; UDP-N-acetyl-D-mannosaminouronate; N-Acetylneuraminate 9-phosphate; ADP-D-glycero-beta-D-manno-heptose; ADP-L-glycero-beta-D-manno-heptose; dTDP-D-fucose; D-glycero-beta-D-manno-Heptose 7-phosphate; D-glycero-beta-D-manno-Heptose 1-phosphate; D-glycero-beta-D-manno-Heptose 1,7-bisphosphate; dTDP-4-oxo-6-deoxy-D-glucose; dTDP-3-oxo-6-deoxy-D-glucose; dTDP-3-amino-3,6-dideoxy-D-glucose; UDP-N-acetyl-D-galactosaminuronic acid; UDP-L-Ara4N; UDP-L-Ara4FN; UDP-L-Ara4O; Undecaprenyl phosphate alpha-L-Ara4FN; Undecaprenyl phosphate alpha-L-Ara4N; CDP-4-dehydro-3,6-dideoxy-D-glucose epimer; CDP-ascarylose; UDP-4-keto-rhamnose; UDP-2,3-diacetamido-2,3-dideoxy-alpha-D-glucuronate; UDP-2,3-diacetamido-2,3-dideoxy-alpha-D-mannuronate; UDP-2-acetamido-2,6-dideoxy-beta-L-arabino-hexos-4-ulose; D-glycero-alpha-D-manno-Heptose 7-phosphate; D-glycero-alpha-D-manno-Heptose 1,7-bisphosphate; D-glycero-alpha-D-manno-Heptose 1-phosphate; GDP-D-glycero-alpha-D-manno-heptose; dTDP-3-amino-3,6-dideoxy-alpha-D-galactopyranose; dTDP-3-dehydro-6-deoxy-alpha-D-galactopyranose; UDP-4-amino-4,6-dideoxy-N-acetyl-beta-L-altrosamine; UDP-2,4-bis(acetamido)-2,4,6-trideoxy-beta-L-altropyranose; 2,4-Bis(acetamido)-2,4,6-trideoxy-beta-L-altropyranose; Pseudaminic acid; CMP-pseudaminic acid; dTDP-3-acetamido-3,6-dideoxy-alpha-D-galactopyranose; UDP-N,N'-diacetylbacillosamine; UDP-2-acetamido-3-amino-2,3-dideoxy-alpha-D-glucuronate; UDP-2-acetamido-2-deoxy-alpha-D-ribo-hex-3-uluronate; dTDP-4-acetamido-4,6-dideoxy-alpha-D-galactose; N,N'-Diacetyllegionaminate; CMP-N,N'-diacetyllegionaminate; 2,4-Diacetamido-2,4,6-trideoxy-D-mannopyranose; GDP-4-dehydro-3,6-dideoxy-alpha-D-mannose; GDP-beta-L-colitose; GDP-4-amino-4,6-dideoxy-alpha-D-mannose; GDP-4-acetamido-4,6-dideoxy-alpha-D-mannose; dTDP-alpha-D-fucofuranose; UDP-2-acetamido-2,6-dideoxy-beta-L-talose; UDP-2-acetamido-2,6-dideoxy-beta-L-lyxo-4-hexulose; UDP-N-acetyl-beta-L-fucosamine; 3-Deoxy-D-glycero-D-galacto-non-2-ulopyranosonate; 3-Deoxy-D-glycero-D-galacto-non-2-ulopyranosonate 9-phosphate; CMP-3-deoxy-D-glycero-D-galacto-non-2-ulopyranosonate; UDP-2-acetamido-2-deoxy-alpha-D-galacturonamide; UDP-2,3-dideoxy-2-acetamido-3-acetamidino-alpha-D-mannuronic acid; UDP-2-acetamido-4-(D-alanylamino)-2,4,6-trideoxy-alpha-D-glucopyranose; UDP-2-acetamido-4-(D-alanylamino)-2,4,6-trideoxy-alpha-D-mannopyranose; 2-Acetamido-4-(D-alanylamino)-2,4,6-trideoxy-D-mannopyranose; 5-N-Acetyl-7-N-(D-alanyl)-legionaminic acid; CMP-5-N-acetyl-7-N-(D-alanyl)-legionaminic acid; UDP-2,4-diacetamido-2,4,6-trideoxy-beta-L-idose; UDP-2,4-diacetamido-2,4,6-trideoxy-beta-L-gulose; 2,4-Diacetamido-2,4,6-trideoxy-beta-L-gulose; 5,7-Diacetamido-3,5,7,9-tetradeoxy-L-glycero-D-galacto-non-2-ulosonic acid; CMP-5,7-diacetamido-3,5,7,9-tetradeoxy-L-glycero-D-galacto-non-2-ulosonic acid; dTDP-3-acetamido-3,6-dideoxy-alpha-D-glucose; UDP-2-acetamido-2,6-dideoxy-alpha-D-galactose; UDP-2-acetamido-2,6-dideoxy-alpha-D-glucose; UDP-2,6-dideoxy-2-acetamidino-beta-L-galactose; UDP-4-amino-4,6-dideoxy-N-acetyl-beta-L-idosamine; GDP-N-formyl-alpha-D-perosamine; UDP-2-acetamido-4-amino-2,4,6-trideoxy-D-galactose; UDP-2-acetamido-2-deoxy-L-altruronic acid; UDP-N-acetyl-alpha-D-xylosamine; UDP-yelosamine

Modules complete in this genome
dTDP-L-Rha biosynthesis, Glc-1P => dTDP-L-Rha (M00793)

Related pathways
Pentose phosphate pathway; Fructose and mannose metabolism; Amino sugar and nucleotide sugar metabolism
